Glycolysis / Gluconeogenesis in Lactobacillus acetotolerans
Subsystem of Lactobacillus acetotolerans strain UBA4970 (Tjmoutinho/Lactobacillus), a genome-scale metabolic model of Lactobacillus acetotolerans. It holds 15 reactions and 20 genes.
The model file names no subsystems; reactions are grouped by the subsystem or pathway that their identifiers have in BiGG, VMH, KEGG or MetaCyc, so a group may be only a fragment of its pathway.

reaction | equation | compartment | EC | gene rule | PMID
ITP:oxaloacetate carboxy-lyase (adding ITP; phosphoenolpyruvate-forming) | Oxaloacetate + ITP <-> CO2 + Phosphoenolpyruvate + IDP | cytosol | 4.1.1.32 | 1600_._13_._peg_._85 | -
ATP:pyruvate 2-O-phosphotransferase | ATP + Pyruvate <-> ADP + Phosphoenolpyruvate + H+ | cytosol | 2.7.1.40 | 1600_._13_._peg_._68 | -
2-phospho-D-glycerate hydro-lyase (phosphoenolpyruvate-forming) | 2-Phospho-D-glycerate <-> H2O + Phosphoenolpyruvate | cytosol | 4.2.1.11 | 1600_._13_._peg_._214 or 1600_._13_._peg_._788 or 1600_._13_._peg_._789 | -
Salicin 6-phosphate glucohydrolase | H2O + Salicin-6P -> beta-D-Glucose 6-phosphate + Saligenin | cytosol | 3.2.1.86 | (1600_._13_._peg_._1056 or 1600_._13_._peg_._527 or 1600_._13_._peg_._862 or 1600_._13_._peg_._888 or 1600_._13_._peg_._896) or (1600_._13_._peg_._1056 or 1600_._13_._peg_._527 or 1600_._13_._peg_._862 or 1600_._13_._peg_._888 or 1600_._13_._peg_._896) | -
beta-D-Glucose 6-phosphate ketol-isomerase | beta-D-Glucose 6-phosphate <-> D-fructose-6-phosphate | cytosol | 5.3.1.9 | 1600_._13_._peg_._912 | -
alpha-D-Glucose 6-phosphate ketol-isomerase | D-glucose-6-phosphate <-> beta-D-Glucose 6-phosphate | cytosol | 5.1.3.15, 5.3.1.9 | 1600_._13_._peg_._912 | -
D-Glyceraldehyde-3-phosphate:NAD+ oxidoreductase(phosphorylating) | NAD + Phosphate + Glyceraldehyde3-phosphate <-> NADH + H+ + 1,3-Bisphospho-D-glycerate | cytosol | 1.2.1.12, 1.2.1.59 | 1600_._13_._peg_._1169 | -
ATP:3-phospho-D-glycerate 1-phosphotransferase | ATP + 3-Phosphoglycerate <-> ADP + 1,3-Bisphospho-D-glycerate | cytosol | 2.7.2.3 | 1600_._13_._peg_._1170 | -
GTP:oxaloacetate carboxy-lyase (adding GTP;phosphoenolpyruvate-forming) | Oxaloacetate + GTP -> CO2 + GDP + Phosphoenolpyruvate | cytosol | 4.1.1.32 | 1600_._13_._peg_._85 | -
(S)-Lactate:NAD+ oxidoreductase | NAD + L-Lactate <-> NADH + Pyruvate + H+ | cytosol | 1.1.1.27 | (1600_._13_._peg_._307 or 1600_._13_._peg_._999) or (1600_._13_._peg_._307 or 1600_._13_._peg_._999) | -
D-glyceraldehyde-3-phosphate aldose-ketose-isomerase | Glyceraldehyde3-phosphate <-> Glycerone-phosphate | cytosol | 5.3.1.1 | 1600_._13_._peg_._1171 | -
Arbutin 6-phosphate glucohydrolase | H2O + Arbutin-6P -> Quinol + beta-D-Glucose 6-phosphate | cytosol | 3.2.1.86 | (1600_._13_._peg_._1056 or 1600_._13_._peg_._527 or 1600_._13_._peg_._862 or 1600_._13_._peg_._888 or 1600_._13_._peg_._896) or (1600_._13_._peg_._1056 or 1600_._13_._peg_._527 or 1600_._13_._peg_._862 or 1600_._13_._peg_._888 or 1600_._13_._peg_._896) | -
2-Phospho-D-glycerate 2,3-phosphomutase | 2-Phospho-D-glycerate <-> 3-Phosphoglycerate | cytosol | 5.4.2.1, 5.4.2.11, 5.4.2.12 | 1600_._13_._peg_._629 or 1600_._13_._peg_._987 | -
Ethanol:NAD+ oxidoreductase | NAD + Ethanol <-> NADH + H+ + Acetaldehyde | cytosol | 1.1.1.1, 1.1.1.71 | 1600_._13_._peg_._1052 or 1600_._13_._peg_._1052 | -
alpha-D-Glucose 1-phosphate 1,6-phosphomutase | Glucose-1-phosphate <-> D-glucose-6-phosphate | cytosol | 5.4.2.2, 5.4.2.5 | 1600_._13_._peg_._569 | -

Genes: 1600_._13_._peg_._85, 1600_._13_._peg_._68, 1600_._13_._peg_._1056, 1600_._13_._peg_._527, 1600_._13_._peg_._862, 1600_._13_._peg_._888, 1600_._13_._peg_._896, 1600_._13_._peg_._1169, 1600_._13_._peg_._912, 1600_._13_._peg_._307, 1600_._13_._peg_._999, 1600_._13_._peg_._1171, 1600_._13_._peg_._1170, 1600_._13_._peg_._629, 1600_._13_._peg_._987, 1600_._13_._peg_._1052, 1600_._13_._peg_._214, 1600_._13_._peg_._788, 1600_._13_._peg_._789, 1600_._13_._peg_._569